One subsystem of AGORA2 Escherichia coli KTE144, a genome-scale metabolic model of Escherichia coli KTE144, version 2.01: 6 reactions and 8 genes.

reaction | equation | compartment | EC | gene rule | PMID
Carnityl-CoA dehydratse | L-Carnitinyl-CoA ⇌ crotonobetainyl-CoA + H2O | cytosol | 4.2.1.149 | WP_001600982.1 or A1YY_RS01050 | -
2,3-dihydroxybenzoate adenylate synthase | 2,3-Dihydroxybenzoate + ATP + H+ → (2,3-Dihydroxybenzoyl)adenylate + Diphosphate | cytosol | 2.7.7.58 | A1YY_RS20105 | -
Protein arginine iminohydrolase | L-Arginyl-Protein + H2O + H+ ⇌ Ammonium + Protein L-citrulline | cytosol | - | A1YY_RS20750 | -
NADPH protein-disulfide oxidoreductase | NADP+ + Protein dithiol ⇌ H+ + NADPH + Protein disulfide | cytosol | - | A1YY_RS02435 | -
triphosphoribosyl-dephospho-CoA synthase | ATP + Dephospho-CoA + H+ ⇌ Adenine + 2-(5-triphosphoribosyl)-3-dephospho-CoA | cytosol | - | WP_001295473.1 or A1YY_RS10860 | -
Peptide-methionine thioredoxin-disulfide S-oxidoreductase | H2O + Peptide-L-methionine + Oxidized thioredoxin ⇌ Peptide-L-methionine (R)-S-oxide + Reduced thioredoxin | cytosol | - | A1YY_RS14325 | -

Subsystem: Others